One subsystem of 888746.3 (emmamglass/ProbioticsAndWomensHealth), a genome-scale metabolic model of Streptococcus peroris ATCC 700780: 3 reactions and 5 genes.
The model file names no subsystems; reactions are grouped by the subsystem or pathway that their identifiers have in BiGG, VMH, KEGG or MetaCyc, so a group may be only a fragment of its pathway.
Identifiers like ckp:ckrop_1741 are KEGG genes, often of other species, which seem to stand in for this genome's matching genes.

1. ALAR, EC 5.1.1.1
   L-Alanine ⇌ D-Alanine  (cytosol)
   Genes: ckp:ckrop_1741 or smb:smi_0593

2. D-Alanine:poly(ribitol phosphate) ligase (AMP-forming), EC 6.1.1.13
   D-Alanine + (Ribitol phosphate)n + ATP ⇌ O-D-Alanyl-poly(ribitol phosphate) + AMP + PPi + H+  (cytosol)
   Genes: spn:SP_2174 or scp:HMPREF0833_11431

3. ALAALAr, EC 6.3.2.4
   ATP + 2 D-Alanine → ADP + Phosphate + H+ + Ala-Ala  (cytosol)
   Genes: smb:smi_0615

Genes: spn:SP_2174, scp:HMPREF0833_11431, smb:smi_0615, ckp:ckrop_1741, smb:smi_0593

Subsystem: D-Alanine metabolism